A KEGG organism pathway
Organism: Mycoplasmopsis canis LV (Prokaryotes > Bacteria > Mycoplasmatota > Mycoplasmopsis)
Genes are placed on KEGG's reference pathway by orthology. The organism may not use every step.

[Reactions]
* Enzyme N6-(dihydrolipoyl)lysine <=> Enzyme N6-(lipoyl)lysine. Enzyme N6-(dihydrolipoyl)lysine + NAD+ <=> Enzyme N6-(lipoyl)lysine + NADH + H+ (R07618, EC 1.8.1.4). Catalysed by dihydrolipoyl dehydrogenase: AAW50_01890.

Name of this pathway: Citrate cycle (TCA cycle) - Mycoplasmopsis canis LV
KEGG pathway mcas00020
Class: Metabolism > Carbohydrate metabolism
